One subsystem of EMBL GEMs Acidipropionibacterium jensenii DSM 20535, a genome-scale metabolic model of Acidipropionibacterium jensenii DSM 20535: 3 reactions and 3 genes.
The model file names no subsystems; reactions are grouped by the subsystem or pathway that their identifiers have in BiGG, VMH, KEGG or MetaCyc, so a group may be only a fragment of its pathway.

- H+ [extracellular space] + Ribitol [extracellular space] => H+ [cytosol] + Ribitol [cytosol]. Ribitol transport in via proton symporter, encoded by FEZ32_RS02560 [WP_036981838_1].
- NAD+ + Ribitol <=> H+ + NADH + D-Ribulose in the cytosol. Ribitol dehydrogenase (EC 1.1.1.56), no gene assigned.
- ATP + D-Ribulose => ADP + H+ + D-Ribulose 5-phosphate in the cytosol. RBK Dr (EC 2.7.1.16, 2.7.1.47), encoded by WP_028702732.1 or WP_028702734.1.

Subsystem: Pentose and glucuronate interconversions